One subsystem of KBase model GCF_000299235.1, a genome-scale metabolic model of Leptospirillum ferriphilum ML-04: 36 reactions and 19 genes.
The model file names no subsystems; reactions are grouped by the subsystem or pathway that their identifiers have in BiGG, VMH, KEGG or MetaCyc, so a group may be only a fragment of its pathway.

1. Lead (Pb+2) ABC transporter
   H2O [cytosol] + ATP [cytosol] + Pb [cytosol] -> ADP [cytosol] + Phosphate [cytosol] + H+ [cytosol] + Pb [extracellular space]
   Genes: LFML04_RS01790

2. oligopeptide-transporting ATPase, EC 3.6.3.23, 3.A.1.5.-
   H2O [cytosol] + ATP [cytosol] + L-alanylglycine [extracellular space] -> ADP [cytosol] + Phosphate [cytosol] + H+ [cytosol] + L-alanylglycine [cytosol]
   Genes: LFML04_RS00535 or LFML04_RS00340 or LFML04_RS00540 or (LFML04_RS00330 and LFML04_RS06630 and LFML04_RS00405)

3. Dipeptide transport via ABC system (ala-thr), EC 3.A.1.5.-
   H2O [cytosol] + ATP [cytosol] + ala-L-Thr-L [extracellular space] -> ADP [cytosol] + Phosphate [cytosol] + H+ [cytosol] + ala-L-Thr-L [cytosol]
   Genes: LFML04_RS00535 or LFML04_RS00340 or LFML04_RS00540 or (LFML04_RS00330 and LFML04_RS06630 and LFML04_RS00405)

4. Dipeptide transport via ABC system (ala-glu), EC 3.A.1.5.-
   H2O [cytosol] + ATP [cytosol] + ala-L-glu-L [extracellular space] -> ADP [cytosol] + Phosphate [cytosol] + H+ [cytosol] + ala-L-glu-L [cytosol]
   Genes: LFML04_RS00535 or LFML04_RS00340 or LFML04_RS00540 or (LFML04_RS00330 and LFML04_RS06630 and LFML04_RS00405)

5. oligopeptide-transporting ATPase, EC 3.6.3.23, 3.A.1.5.-
   H2O [cytosol] + ATP [cytosol] + Cys-Gly [extracellular space] -> ADP [cytosol] + Phosphate [cytosol] + H+ [cytosol] + Cys-Gly [cytosol]
   Genes: LFML04_RS00535 or LFML04_RS00340 or LFML04_RS00540 or (LFML04_RS00330 and LFML04_RS06630 and LFML04_RS00405)

6. Ammonia transport via diffusion
   NH3 [extracellular space] <-> NH3 [cytosol]
   Genes: LFML04_RS04585 and LFML04_RS01785

7. oligopeptide-transporting ATPase, EC 3.6.3.23, 3.A.1.5.-
   H2O [cytosol] + ATP [cytosol] + Gly-Met [extracellular space] -> ADP [cytosol] + Phosphate [cytosol] + H+ [cytosol] + Gly-Met [cytosol]
   Genes: LFML04_RS00535 or LFML04_RS00340 or LFML04_RS00540 or (LFML04_RS00330 and LFML04_RS06630 and LFML04_RS00405)

8. cytochrome oxidase bo3 (ubiquinol-8: 2.5 protons)
   0.5 O2 [cytosol] + 2.5 H+ [cytosol] + Ubiquinol-8 [cytosol] -> H2O [cytosol] + 2.5 H+ [extracellular space] + Ubiquinone-8 [cytosol]
   Genes: LFML04_RS02585 or LFML04_RS09415

9. oligopeptide-transporting ATPase, EC 3.6.3.23, 3.A.1.5.-
   H2O [cytosol] + ATP [cytosol] + ala-L-asp-L [extracellular space] -> ADP [cytosol] + Phosphate [cytosol] + H+ [cytosol] + ala-L-asp-L [cytosol]
   Genes: LFML04_RS00535 or LFML04_RS00340 or LFML04_RS00540 or (LFML04_RS00330 and LFML04_RS06630 and LFML04_RS00405)

10. Gly-Phe ABC transporters, EC 3.A.1.5.-
   H2O [cytosol] + ATP [cytosol] + Gly-Phe [extracellular space] -> ADP [cytosol] + Phosphate [cytosol] + H+ [cytosol] + Gly-Phe [cytosol]
   Genes: LFML04_RS00535 or LFML04_RS00340 or LFML04_RS00540 or (LFML04_RS00330 and LFML04_RS06630 and LFML04_RS00405)

11. Gly-Cys ABC transporters, EC 3.A.1.5.-
   H2O [cytosol] + ATP [cytosol] + Gly-Cys [extracellular space] -> ADP [cytosol] + Phosphate [cytosol] + H+ [cytosol] + Gly-Cys [cytosol]
   Genes: LFML04_RS00535 or LFML04_RS00340 or LFML04_RS00540 or (LFML04_RS00330 and LFML04_RS06630 and LFML04_RS00405)

12. oligopeptide-transporting ATPase, EC 3.6.3.23, 3.A.1.5.-
   H2O [cytosol] + ATP [cytosol] + Gly-Gln [extracellular space] -> ADP [cytosol] + Phosphate [cytosol] + H+ [cytosol] + Gly-Gln [cytosol]
   Genes: LFML04_RS00535 or LFML04_RS00340 or LFML04_RS00540 or (LFML04_RS00330 and LFML04_RS06630 and LFML04_RS00405)

13. Mg2+-importing ATPase, EC 3.6.3.2, 7.2.2.m
   H2O [cytosol] + ATP [cytosol] + Mg [extracellular space] -> ADP [cytosol] + Phosphate [cytosol] + H+ [cytosol] + Mg [cytosol]

14. Arsenate transporter
   Arsenate [cytosol] -> Arsenate [extracellular space]
   Genes: LFML04_RS11965 and LFML04_RS04845

15. ZN2t4
   Zn2+ [cytosol] + H+ [extracellular space] + K+ [extracellular space] <-> Zn2+ [extracellular space] + H+ [cytosol] + K+ [cytosol]
   Genes: LFML04_RS12775

16. Gly-Try ABC transporters, EC 3.A.1.5.-
   H2O [cytosol] + ATP [cytosol] + Gly-Tyr [extracellular space] -> ADP [cytosol] + Phosphate [cytosol] + H+ [cytosol] + Gly-Tyr [cytosol]
   Genes: LFML04_RS00535 or LFML04_RS00340 or LFML04_RS00540 or (LFML04_RS00330 and LFML04_RS06630 and LFML04_RS00405)

17. Proton sodium antiport
   H+ [cytosol] + Na+ [extracellular space] <-> H+ [extracellular space] + Na+ [cytosol]
   Genes: (LFML04_RS09735 and LFML04_RS09745) or (LFML04_RS09735 and LFML04_RS09745)

18. chlorideion transport out via diffusion
   Cl- [cytosol] <-> Cl- [extracellular space]
   Genes: LFML04_RS08010

19. oligopeptide-transporting ATPase, EC 3.6.3.23, 3.A.1.5.-
   H2O [cytosol] + ATP [cytosol] + Ala-Leu [extracellular space] -> ADP [cytosol] + Phosphate [cytosol] + H+ [cytosol] + Ala-Leu [cytosol]
   Genes: LFML04_RS00535 or LFML04_RS00340 or LFML04_RS00540 or (LFML04_RS00330 and LFML04_RS06630 and LFML04_RS00405)

20. cadminum transport out via antiport
   H+ [extracellular space] + K+ [extracellular space] + Cd2+ [cytosol] <-> H+ [cytosol] + K+ [cytosol] + Cd2+ [extracellular space]
   Genes: LFML04_RS12775

21. oligopeptide-transporting ATPase, EC 3.6.3.23
   H2O [cytosol] + ATP [cytosol] + gly-asp-L [extracellular space] -> ADP [cytosol] + Phosphate [cytosol] + H+ [cytosol] + gly-asp-L [cytosol]
   Genes: LFML04_RS00535 or LFML04_RS00340 or LFML04_RS00540 or (LFML04_RS00330 and LFML04_RS06630 and LFML04_RS00405)

22. Dipeptide transport via ABC system (gly-pro-L), EC 3.A.1.5.-
   H2O [cytosol] + ATP [cytosol] + gly-pro-L [extracellular space] -> ADP [cytosol] + Phosphate [cytosol] + H+ [cytosol] + gly-pro-L [cytosol]
   Genes: LFML04_RS00535 or LFML04_RS00340 or LFML04_RS00540 or (LFML04_RS00330 and LFML04_RS06630 and LFML04_RS00405)

23. Gly-Leu ABC transporters, EC 3.A.1.5.-
   H2O [cytosol] + ATP [cytosol] + Gly-Leu [extracellular space] -> ADP [cytosol] + Phosphate [cytosol] + H+ [cytosol] + Gly-Leu [cytosol]
   Genes: LFML04_RS00535 or LFML04_RS00340 or LFML04_RS00540 or (LFML04_RS00330 and LFML04_RS06630 and LFML04_RS00405)

24. O2 transport via diffusion
   O2 [extracellular space] <-> O2 [cytosol]

25. Dipeptide transport via ABC system (gly-glu)
   H2O [cytosol] + ATP [cytosol] + gly-glu-L [extracellular space] -> ADP [cytosol] + Phosphate [cytosol] + H+ [cytosol] + gly-glu-L [cytosol]
   Genes: LFML04_RS00535 or LFML04_RS00340 or LFML04_RS00540 or (LFML04_RS00330 and LFML04_RS06630 and LFML04_RS00405)

26. oligopeptide-transporting ATPase, EC 3.6.3.23, 3.A.1.5.-
   H2O [cytosol] + ATP [cytosol] + Ala-Gln [extracellular space] -> ADP [cytosol] + Phosphate [cytosol] + H+ [cytosol] + Ala-Gln [cytosol]
   Genes: LFML04_RS00535 or LFML04_RS00340 or LFML04_RS00540 or (LFML04_RS00330 and LFML04_RS06630 and LFML04_RS00405)

27. Dipeptide transport via ABC system (met-ala), EC 3.A.1.5.-
   H2O [cytosol] + ATP [cytosol] + met-L-ala-L [extracellular space] -> ADP [cytosol] + Phosphate [cytosol] + H+ [cytosol] + met-L-ala-L [cytosol]
   Genes: LFML04_RS00535 or LFML04_RS00340 or LFML04_RS00540 or (LFML04_RS00330 and LFML04_RS06630 and LFML04_RS00405)

28. Dipeptide transport via ABC system (gly-asn), EC 3.A.1.5.-
   H2O [cytosol] + ATP [cytosol] + gly-asn-L [extracellular space] -> ADP [cytosol] + Phosphate [cytosol] + H+ [cytosol] + gly-asn-L [cytosol]
   Genes: LFML04_RS00535 or LFML04_RS00340 or LFML04_RS00540 or (LFML04_RS00330 and LFML04_RS06630 and LFML04_RS00405)

29. oligopeptide-transporting ATPase, EC 3.6.3.23, 3.A.1.5.-
   H2O [cytosol] + ATP [cytosol] + Ala-His [extracellular space] -> ADP [cytosol] + Phosphate [cytosol] + H+ [cytosol] + Ala-His [cytosol]
   Genes: LFML04_RS00535 or LFML04_RS00340 or LFML04_RS00540 or (LFML04_RS00330 and LFML04_RS06630 and LFML04_RS00405)

30. CO2 transporter via diffusion
   CO2 [extracellular space] <-> CO2 [cytosol]

31. cobalt transport in/out via permease (no H+)
   Co2+ [extracellular space] -> Co2+ [cytosol]

32. sulfate transport in via proton symport, EC 2.A.53.-.-
   Sulfate [extracellular space] + H+ [extracellular space] -> Sulfate [cytosol] + H+ [cytosol]

33. Copper transport via ABC system
   H2O [cytosol] + ATP [cytosol] + Cu2+ [extracellular space] -> ADP [cytosol] + Phosphate [cytosol] + Cu2+ [cytosol] + H+ [cytosol]
   Genes: LFML04_RS01790

34. Copper-transporting ATPase, EC 3.6.3.-, 3.6.3.4, 3.A.3.-.-
   H2O [cytosol] + ATP [cytosol] + Cu2+ [cytosol] -> ADP [cytosol] + Phosphate [cytosol] + Cu2+ [extracellular space] + H+ [cytosol]
   Genes: LFML04_RS01790

35. EX_pro_L_e
   L-Proline [cytosol] <-> L-Proline [extracellular space]
   Genes: LFML04_RS03540 and LFML04_RS01985

36. L-proline transport in via proton symport
   H+ [extracellular space] + L-Proline [extracellular space] <-> H+ [cytosol] + L-Proline [cytosol]
   Genes: LFML04_RS03540 and LFML04_RS01985

Genes: LFML04_RS01790, LFML04_RS00535, LFML04_RS00340, LFML04_RS00540, LFML04_RS00330, LFML04_RS06630, LFML04_RS00405, LFML04_RS04585, LFML04_RS01785, LFML04_RS02585, LFML04_RS09415, LFML04_RS11965, LFML04_RS04845, LFML04_RS12775, LFML04_RS03540, LFML04_RS01985, LFML04_RS09735, LFML04_RS09745, LFML04_RS08010

Subsystem: Transport